Citric Acid Cycle in an organism or community that the file does not name
Subsystem of SRR9274872.asm1 (Gibbons-Lab/2021_microbiome_course_data), a genome-scale metabolic model of an organism or community that the file does not name. It holds 16 reactions and 21 genes.
The model file names no subsystems; reactions are grouped by the subsystem or pathway that their identifiers have in BiGG, VMH, KEGG or MetaCyc, so a group may be only a fragment of its pathway.

1. Oxoglutarate dehydrogenase (dihydrolipoamide S-succinyltransferase) (AKGDb), EC 2.3.1.61
   CoA + S Succinyldihydrolipoamide -> Dihydrolipoamide + Succinyl-CoA  (cytosol)
   Genes: k141_111_27

2. Succinyl-CoA synthetase (ADP-forming) (SUCOAS), EC 6.2.1.5
   ATP + CoA + Succinate <-> ADP + Phosphate + Succinyl-CoA  (cytosol)
   Genes: k141_19_72 or (k141_37_125 and k141_37_126)

3. FRD, EC 1.3.5.1
   FADH2 + Fumarate -> FAD + Succinate  (cytosol)
   Genes: k141_19_76

4. Fumarate reductase (FRD2)
   Fumarate + Menaquinol 8 -> Menaquinone 8 + Succinate  (cytosol)
   Genes: k141_19_76

5. Fumarate reductase (FRD3), EC 1.3.99.1
   2-Demethylmenaquinol 8 + Fumarate -> 2-Demethylmenaquinone 8 + Succinate  (cytosol)
   Genes: k141_19_76

6. Fumarase (FUM), EC 4.2.1.2
   Fumarate + H2O <-> L-Malate  (cytosol)
   Genes: k141_108_1 or k141_17_6

7. Malate dehydrogenase (MDH), EC 1.1.1.299, 1.1.1.37
   L-Malate + NAD+ <-> H+ + NADH + Oxaloacetate  (cytosol)
   Genes: k141_58_37

8. Citrate synthase (CS), EC 2.3.3.1, 2.3.3.16, 2.3.3.3
   Acetyl-CoA + H2O + Oxaloacetate -> Citrate + CoA + H+  (cytosol)
   Genes: k141_109_51

9. Aconitate hydratase (ACONT), EC 4.2.1.3
   Citrate <-> Isocitrate  (cytosol)
   Genes: k141_109_53 or (k141_45_3 and k141_45_4)

10. Aconitase (half-reaction B, Isocitrate hydro-lyase) (ACONTb), EC 4.2.1.3
   Cis-Aconitate + H2O <-> Isocitrate  (cytosol)
   Genes: k141_109_53

11. Isocitrate dehydrogenase (NADP) (ICDHyr), EC 1.1.1.42
   Isocitrate + NADP+ <-> 2-Oxoglutarate + CO2 + NADPH  (cytosol)
   Genes: k141_109_52

12. 2-Oxogluterate dehydrogenase (AKGDH), EC 1.2.1.52, 1.2.4.2, 1.8.1.4, 2.3.1.61
   2-Oxoglutarate + CoA + NAD+ -> CO2 + NADH + Succinyl-CoA  (cytosol)
   Genes: k141_19_74 or k141_99_215 or (k141_111_25 and k141_19_74) or (k141_111_27 and k141_19_74)

13. MNXR84838 (KGD2)
   2-Oxoglutarate + CoA + 2 Oxidized ferredoxin -> CO2 + 2 Reduced ferredoxin + H+ + Succinyl-CoA  (cytosol)
   Genes: k141_88_89 and k141_88_90

14. 2 oxoglutarate decarboxylase (OXGDC), EC 4.1.1.71
   2-Oxoglutarate + H+ -> CO2 + Succinic semialdehyde  (cytosol)
   Genes: k141_138_13 or k141_147_12

15. Aconitase (half-reaction A, Citrate hydro-lyase) (ACONTa), EC 4.2.1.3
   Citrate <-> Cis-Aconitate + H2O  (cytosol)
   Genes: k141_109_53

16. Succinate dehydrogenase (SUCD1), EC 1.3.5.1
   FADH2 + Fumarate -> FAD + Succinate  (cytosol)
   Genes: k141_114_111 or k141_19_76